Path2Models BMID000000142101: Phenylalanine, tyrosine and tryptophan biosynthesis
Organism: Chlamydia psittaci 01DC11
9 reactions and 6 genes.
The model assigns no subsystems; reactions are grouped by the KEGG pathway of their KEGG reaction, so a group may be only a fragment of its pathway. Arrows are two-way because the pipeline did not curate directions.

1. Phosphoenolpyruvate:D-erythrose-4-phosphate C-(1-carboxyvinyl)transferase (phosphate hydrolysing, 2-carboxy-2-oxoethyl-forming) (MNXR1486_i), EC 2.5.1.54, 4.1.2.15
   H2O + D-erythrose 4-phosphate(2-) + phosphoenolpyruvate <=> 7-phospho-2-dehydro-3-deoxy-D-arabino-heptonate + phosphate  (intracellular)
   Genes: CPS0A_0292
   KEGG R01826

2. 2-Dehydro-3-deoxy-D-arabino-heptonate 7-phosphate phosphate-lyase (cyclyzing) (MNXR1594_i), EC 4.2.3.4, 4.6.1.3
   (-)-3-dehydroquinate + phosphate <=> 7-phospho-2-dehydro-3-deoxy-D-arabino-heptonate  (intracellular)
   Genes: CPS0A_0788
   KEGG R03083

3. 5-O-(1-Carboxyvinyl)-3-phosphoshikimate phosphate-lyase (chorismate-forming) (MNXR1160_i), EC 4.2.3.5
   chorismate(2-) + phosphate <=> 5-O-(1-carboxylatovinyl)-3-phosphonatoshikimate  (intracellular)
   Genes: CPS0A_0787
   KEGG R01714

4. Phosphoenolpyruvate:3-phosphoshikimate 5-O-(1-carboxyvinyl)-transferase (MNXR4464_i), EC 2.5.1.19
   3-phosphoshikimate + phosphoenolpyruvate <=> 5-O-(1-carboxylatovinyl)-3-phosphonatoshikimate + phosphate  (intracellular)
   Genes: CPS0A_0785
   KEGG R03460

5. ATP:shikimate 3-phosphotransferase (MNXR4842_i), EC 2.7.1.71
   H(+) + 3-phosphoshikimate + ADP <=> ATP + shikimate  (intracellular)
   Genes: CPS0A_0786
   KEGG R02412

6. Shikimate:NADP+ 3-oxidoreductase (MNXR55917_i), EC 1.1.1.25, 1.1.1.282
   H(+) + NADPH + 3-Dehydroshikimate <=> NADP(+) + shikimate  (intracellular)
   Genes: CPS0A_0789
   KEGG R02413

7. Shikimate:pyrroloquinoline-quinone 3-oxidoreductase (MNXR59365_i), EC 1.1.5.8, 1.1.99.25
   3-Dehydroshikimate + pyrroloquinoline quinol(3-) <=> pyrroloquinoline quinone + shikimate  (intracellular)
   Genes: CPS0A_0789
   KEGG R02415

8. shikimate:NAD+ 3-oxidoreductase (MNXR56274_i), EC 1.1.1.-, 1.1.1.25, 1.1.1.282
   H(+) + NADH(2-) + 3-Dehydroshikimate <=> shikimate + NAD(+)  (intracellular)
   Genes: CPS0A_0789
   KEGG R06847

9. 3-Dehydroquinate hydro-lyase (MNXR55233_i), EC 4.2.1.10
   H2O + 3-Dehydroshikimate <=> (-)-3-dehydroquinate  (intracellular)
   Genes: CPS0A_0789
   KEGG R03084